Gut microbiome atlas model msp_0213: Sulfur metabolism
Organism: Flavonifractor plautii (metagenomic species pangenome msp_0213)
4 reactions.
The model file names no subsystems; reactions are grouped by the subsystem or pathway that their identifiers have in BiGG, VMH, KEGG or MetaCyc, so a group may be only a fragment of its pathway.

- H2O + 3-phosphoadenylylsulfate → Phosphate + H+ + APS in the cytosol. 3'-Phospho-5'-adenylyl sulfate 3'(2')-phosphohydrolase (EC 3.1.3.7), no gene assigned.
- H2O + O2 + S → H+ + Sulfite in the cytosol. Sulfur:oxygen oxidoreductase (EC 1.13.11.18), no gene assigned.
- 3 NADPH + 4 H+ + Sulfite → 3 H2O + 3 NADP + H2S in the cytosol. hydrogen-sulfide:NADP+ oxidoreductase (EC 1.8.1.2, 1.8.2.2), no gene assigned.
- 3-phosphoadenylylsulfate + trdrd → Adenosine 3-5-bisphosphate + Sulfite + trdox in the cytosol. adenosine 3',5'-bisphosphate,sulfite:oxidized-thioredoxin oxidoreductase (EC 1.8.4.8), no gene assigned.